Path2Models BMID000000140711: Glucosinolate biosynthesis
Organism: Salmonella typhimurium (strain SL1344)
3 reactions and 4 genes.
The model assigns no subsystems; reactions are grouped by the KEGG pathway of their KEGG reaction, so a group may be only a fragment of its pathway. Arrows are two-way because the pipeline did not curate directions.

1. L-Valine:2-oxoglutarate aminotransferase (MNXR32586_i), EC 2.6.1.42, 2.6.1.6
   3-methyl-2-oxobutanoate + L-glutamate <-> L-valine zwitterion + 2-oxoglutarate  (intracellular)
   Genes: SL1344_3863 or SL1344_2300 or SL1344_3630 or MetaCyc_GH9O_4838_MONOMER

2. L-Isoleucine:2-oxoglutarate aminotransferase (MNXR31743_i), EC 2.6.1.42, 2.6.1.67
   2-oxoglutarate + L-isoleucine zwitterion <-> (S)-3-methyl-2-oxovalerate + L-glutamate  (intracellular)
   Genes: SL1344_3863 or MetaCyc_GH9O_4838_MONOMER

3. L-Leucine:2-oxoglutarate aminotransferase (MNXR31792_i), EC 2.6.1.42, 2.6.1.6, 2.6.1.67
   4-methyl-2-oxopentanoate + L-glutamate <-> L-leucine zwitterion + 2-oxoglutarate  (intracellular)
   Genes: SL1344_3863 or MetaCyc_GH9O_4838_MONOMER